One subsystem of Path2Models BMID000000140335, a genome-scale metabolic model of Prochlorococcus marinus (strain SARG / CCMP1375 / SS120): 21 reactions and 14 genes.
The model assigns no subsystems; reactions are grouped by the KEGG pathway of their KEGG reaction, so a group may be only a fragment of its pathway. Arrows are two-way because the pipeline did not curate directions.

1. oxalosuccinate carboxy-lyase (2-oxoglutarate-forming), EC 1.1.1.41, 1.1.1.42, 4.1.1.-
   H(+) + oxalatosuccinate(3-) <=> CO(2) + 2-oxoglutarate  (intracellular)
   Genes: Pro1752

2. Isocitrate:NAD+ oxidoreductase (decarboxylating), EC 1.1.1.286, 1.1.1.41
   NAD(+) + isocitrate(3-) <=> NADH(2-) + CO(2) + 2-oxoglutarate  (intracellular)
   Genes: Pro1752

3. 2-oxoglutarate:ferredoxin oxidoreductase (decarboxylating), EC 1.2.7.3
   2 H(+) + CO(2) + 2 reduced ferredoxin + succinyl-CoA(5-) <=> CoA + 2 oxidized ferredoxin + 2-oxoglutarate  (intracellular)
   Genes: Pro1372

4. R00621, EC 1.2.4.2
   2 H(+) + 2-oxoglutarate + Thiamine diphosphate <=> CO(2) + 3-Carboxy-1-hydroxypropyl-ThPP  (intracellular)
   Genes: Pro1372

5. R03316, EC 1.2.4.2
   [Dihydrolipoyllysine-residue succinyltransferase] S-succinyldihydrolipoyllysine + Thiamine diphosphate <=> 3-Carboxy-1-hydroxypropyl-ThPP + Enzyme N6-(lipoyl)lysine  (intracellular)
   Genes: Pro1372

6. R03270, EC 1.2.4.1
   H(+) + [Dihydrolipoyllysine-residue acetyltransferase] S-acetyldihydrolipoyllysine + Thiamine diphosphate <=> 2-Hydroxyethyl-ThPP + Enzyme N6-(lipoyl)lysine  (intracellular)
   Genes: Pro0766 or Pro1362 or Pro0401 or Pro1372

7. pyruvate:thiamin diphosphate acetaldehydetransferase (decarboxylating), EC 1.2.4.1, 2.2.1.6, 4.1.1.1
   H(+) + H(+) + pyruvate + Thiamine diphosphate <=> CO(2) + 2-Hydroxyethyl-ThPP  (intracellular)
   Genes: Pro0766 or Pro1362 or Pro0526 or Pro1251 or Pro0401 or Pro1372

8. pyruvate:ferredoxin 2-oxidoreductase (CoA-acetylating), EC 1.2.7.-, 1.2.7.1
   H(+) + CO(2) + reduced ferredoxin + acetyl-CoA(4-) <=> CoA + oxidized ferredoxin + pyruvate  (intracellular)
   Genes: Pro0401 or Pro0766 or Pro1362 or Pro1372

9. ATP:oxaloacetate carboxy-lyase (transphosphorylating;phosphoenolpyruvate-forming), EC 4.1.1.49
   CO(2) + ADP + phosphoenolpyruvate <=> ATP + oxaloacetate  (intracellular)
   Genes: Pro1730

10. acetyl-CoA:oxaloacetate C-acetyltransferase (thioester-hydrolysing), EC 2.3.3.1, 2.3.3.3, 4.1.3.7
   H2O + acetyl-CoA(4-) + oxaloacetate <=> H(+) + CoA + citrate  (intracellular)
   Genes: Pro0185

11. citrate hydro-lyase (cis-aconitate-forming), EC 4.2.1.3, 4.2.1.4
   H2O + cis-aconitate(3-) <=> citrate  (intracellular)
   Genes: Pro1866

12. acetyl-CoA:oxaloacetate C-acetyltransferase [(pro-S)-carboxymethyl-forming, ADP-phosphorylating], EC 2.3.3.8, 4.1.3.6
   CoA + citrate + ATP <=> acetyl-CoA(4-) + oxaloacetate + ADP + phosphate  (intracellular)
   Genes: Pro0185

13. acetyl-CoA:enzyme N6-(dihydrolipoyl)lysine S-acetyltransferase, EC 2.3.1.12
   dihydrolipoylprotein + acetyl-CoA(4-) <=> CoA + [Dihydrolipoyllysine-residue acetyltransferase] S-acetyldihydrolipoyllysine  (intracellular)
   Genes: Pro0401 or Pro0766 or Pro1362 or Pro1372

14. GTP:oxaloacetate carboxy-lyase (adding GTP;phosphoenolpyruvate-forming), EC 4.1.1.32
   H(+) + oxaloacetate + GTP <=> CO(2) + GDP(2-) + phosphoenolpyruvate  (intracellular)
   Genes: Pro1730

15. ITP:oxaloacetate carboxy-lyase (adding ITP; phosphoenolpyruvate-forming), EC 4.1.1.32, 4.1.1.49
   H(+) + CO(2) + phosphoenolpyruvate + IDP <=> ITP(3-) + oxaloacetate  (intracellular)
   Genes: Pro1730

16. enzyme N6-(dihydrolipoyl)lysine:NAD+ oxidoreductase, EC 1.8.1.4
   H(+) + NADH(2-) + Enzyme N6-(lipoyl)lysine <=> dihydrolipoylprotein + NAD(+)  (intracellular)
   Genes: Pro1372 or Pro0401 or Pro0766 or Pro1362

17. succinyl-CoA:enzyme N6-(dihydrolipoyl)lysine S-succinyltransferase, EC 2.3.1.61
   dihydrolipoylprotein + succinyl-CoA(5-) <=> CoA + [Dihydrolipoyllysine-residue succinyltransferase] S-succinyldihydrolipoyllysine  (intracellular)
   Genes: Pro1372

18. Isocitrate:NADP+ oxidoreductase, EC 1.1.1.42
   H(+) + oxalatosuccinate(3-) + NADPH <=> NADP(+) + isocitrate(3-)  (intracellular)
   Genes: Pro1752

19. isocitrate hydro-lyase (cis-aconitate-forming), EC 4.2.1.3
   H2O + cis-aconitate(3-) <=> isocitrate(3-)  (intracellular)
   Genes: Pro1866

20. Succinate:ubiquinone oxidoreductase, EC 1.3.5.1
   succinate(2-) + Ubiquinone <=> Ubiquinol + fumarate(2-)  (intracellular)
   Genes: Pro0698 or Pro0699 or Pro0700

21. (S)-malate hydro-lyase (fumarate-forming), EC 4.2.1.2
   H2O + fumarate(2-) <=> (S)-malate  (intracellular)
   Genes: Pro1620

Subsystem: Citrate cycle (TCA cycle)